# Ethylbenzene degradation - Caballeronia sp. NK8
KEGG pathway cabk00642
Organism: Caballeronia sp. NK8 (Prokaryotes > Bacteria > Betaproteobacteria > Caballeronia)
Genes are placed on KEGG's reference pathway by orthology. The organism may not use every step.
Class: Metabolism > Xenobiotics biodegradation and metabolism

Reactions:
- Ethylbenzene => Styrene. Ethylbenzene <=> Styrene + 2 H+ (R05424, EC 1.14.12.12). Catalysed by naphthalene 1,2-dioxygenase ferredoxin reductase component: NK8_60790.
- Ethylbenzene => (S)-1-Phenylethanol. Ethylbenzene + Oxygen + NADH + H+ <=> (S)-1-Phenylethanol + NAD+ + H2O (R05425, EC 1.14.12.12). Catalysed by naphthalene 1,2-dioxygenase ferredoxin reductase component: NK8_60790.
- Acetophenone => 2-Hydroxyacetophenone. 2 Acetophenone + Oxygen <=> 2 2-Hydroxyacetophenone (R05427, EC 1.14.12.12). Catalysed by naphthalene 1,2-dioxygenase ferredoxin reductase component: NK8_60790.
- Benzoylacetyl-CoA => Acetyl-CoA + Benzoyl-CoA. Benzoylacetyl-CoA + CoA <=> Benzoyl-CoA + Acetyl-CoA (R05506, EC 2.3.1.16). Catalysed by acetyl-CoA acyltransferase: NK8_02990, NK8_14150.
- (S)-1-Phenylethanol => Acetophenone. (S)-1-Phenylethanol + Oxygen + NADH + H+ <=> Acetophenone + NAD+ + 2 H2O (R05426, EC 1.14.12.12). Catalysed by naphthalene 1,2-dioxygenase ferredoxin reductase component: NK8_60790.
